One subsystem of Klebsiella_1 (cgj-tang/MAMBO_MCMC_run), a genome-scale metabolic model of an organism or community that the file does not name: 13 reactions and 9 genes.
The model file names no subsystems; reactions are grouped by the subsystem or pathway that their identifiers have in BiGG, VMH, KEGG or MetaCyc, so a group may be only a fragment of its pathway.

1. isopentenyl-diphosphate:NAD(P)+ oxidoreductase, EC 1.17.1.2
   NADPH + H+ + 1-Hydroxy-2-methyl-2-butenyl 4-diphosphate → H2O + NADP + Isopentenyldiphosphate  (cytosol_0)
   Genes: kb|g.2716.peg.3691

2. trans,trans-Farnesyl-diphosphate:isopentenyl-diphosphate, EC 2.5.1.29
   Isopentenyldiphosphate + Farnesyldiphosphate → PPi + Geranylgeranyl diphosphate  (cytosol_0)
   Genes: kb|g.2716.peg.4173

3. di-trans,poly-cis-Decaprenyl-diphosphate:isopentenyl-diphosphate, EC 2.5.1.31
   7 Isopentenyldiphosphate + trans,trans,cis-Geranylgeranyl diphosphate → 7 PPi + Bactoprenyl diphosphate  (cytosol_0)
   Genes: kb|g.2716.peg.3590

4. Isopentenyl-diphosphate delta3-delta2-isomerase, EC 5.3.3.2
   Isopentenyldiphosphate ⇌ DMAPP  (cytosol_0)
   Genes: kb|g.2716.peg.4252

5. Dimethylallyl-diphosphate:isopentenyl-diphosphate, EC 2.5.1.1
   Isopentenyldiphosphate + DMAPP → PPi + Geranyldiphosphate  (cytosol_0)
   Genes: (kb|g.2716.peg.3818) and (kb|g.2716.peg.4173) and unknown gene and (kb|g.2716.peg.3818)

6. Geranyl-diphosphate:isopentenyl-diphosphate geranyltrans-transferase, EC 2.5.1.10
   Isopentenyldiphosphate + Geranyldiphosphate → PPi + Farnesyldiphosphate  (cytosol_0)
   Genes: (kb|g.2716.peg.3818) and (kb|g.2716.peg.4173) and unknown gene and (kb|g.2716.peg.3818)

7. dimethyallyl diphosphate:NADP+ oxidoreductase, EC 1.17.1.2
   NADPH + H+ + 1-Hydroxy-2-methyl-2-butenyl 4-diphosphate → H2O + NADP + DMAPP  (cytosol_0)
   Genes: kb|g.2716.peg.3691

8. 1-Deoxy-D-xylulose-5-phosphate isomeroreductase, EC 1.1.1.267
   NADP + 2-C-methyl-D-erythritol4-phosphate ⇌ NADPH + H+ + 1-deoxy-D-xylulose5-phosphate  (cytosol_0)
   Genes: kb|g.2716.peg.3446

9. 1-hydroxy-2-methyl-2-(E)-butenyl 4-diphosphate reductase (ipdp), EC 1.17.1.2
   NADH + H+ + 1-Hydroxy-2-methyl-2-butenyl 4-diphosphate → H2O + NAD + Isopentenyldiphosphate  (cytosol_0)
   Genes: kb|g.2716.peg.3691

10. 1-hydroxy-2-methyl-2-(E)-butenyl 4-diphosphate reductase (dmpp), EC 1.17.1.2
   NADH + H+ + 1-Hydroxy-2-methyl-2-butenyl 4-diphosphate → H2O + NAD + DMAPP  (cytosol_0)
   Genes: kb|g.2716.peg.3691

11. CTP: 2-C-Methyl-D-erythritol 4-phosphate cytidylyltransferase, EC 2.7.7.60
   CTP + 2-C-methyl-D-erythritol4-phosphate ⇌ PPi + 4--cytidine5-diphospho-2-C-methyl-D-erythritol  (cytosol_0)
   Genes: kb|g.2716.peg.5045

12. ATP: 4-(Cytidine 5'-diphospho)-2-C-methyl-D-erythritol, EC 2.7.1.148
   ATP + 4--cytidine5-diphospho-2-C-methyl-D-erythritol ⇌ ADP + 2-phospho-4--cytidine5-diphospho-2-C-methyl-D-erythritol  (cytosol_0)
   Genes: kb|g.2716.peg.1779

13. 2-Phospho-4-(cytidine 5'-diphospho)-2-C-methyl-D-erythritol, EC 4.6.1.12
   2-phospho-4--cytidine5-diphospho-2-C-methyl-D-erythritol ⇌ CMP + 2-C-methyl-D-erythritol2-4-cyclodiphosphate  (cytosol_0)
   Genes: kb|g.2716.peg.5051

Genes: kb|g.2716.peg.5051, kb|g.2716.peg.4173, kb|g.2716.peg.1779, kb|g.2716.peg.3590, kb|g.2716.peg.3691, kb|g.2716.peg.3446, kb|g.2716.peg.4252, kb|g.2716.peg.3818, kb|g.2716.peg.5045

Subsystem: Terpenoid backbone biosynthesis